One subsystem of AGORA2 Cutibacterium acnes HL038PA1, a genome-scale metabolic model of Cutibacterium acnes HL038PA1, version 2.01: 10 reactions and 11 genes.

1. glutamate-1-semialdehyde aminotransferase, EC 5.4.3.8
   L-Glutamate 1-semialdehyde ⇌ 5-Amino-4-oxopentanoate  (cytosol)
   Genes: HMPREF9583_RS09490

2. Porphobilinogen Synthase, EC 4.2.1.24
   2 5-Amino-4-oxopentanoate → 2 H2O + H+ + Porphobilinogen  (cytosol)
   Genes: HMPREF9583_RS09495

3. Hydroxymethylbilane Synthase, EC 2.5.1.61, 4.3.1.8
   H2O + 4 Porphobilinogen → Hydroxymethylbilane + 4 Ammonium  (cytosol)
   Genes: HMPREF9583_RS09505

4. Uroporphyrinogen-Iii Synthase, EC 4.2.1.75
   Hydroxymethylbilane → H2O + Uroporphyrinogen III  (cytosol)
   Genes: HMPREF9583_RS09500 or HMPREF9583_RS09580

5. Uroporphyrinogen Decarboxylase (Uroporphyrinogen Iii), EC 4.1.1.37
   4 H+ + Uroporphyrinogen III → 4 CO2 + Coproporphyrinogen III  (cytosol)
   Genes: HMPREF9583_RS09515

6. Coproporphyrinogen Oxidase (O2 Required), EC 1.3.3.3
   Coproporphyrinogen III + 2 H+ + O2 → 2 CO2 + 2 H2O + Protoporphyrinogen IX  (cytosol)
   Genes: HMPREF9583_RS04445

7. protoporphyrin hydrolase, EC 1.3.3.4
   3 O2 + 2 Protoporphyrinogen IX → 6 H2O + 2 Protoporphyrin  (cytosol)
   Genes: HMPREF9583_RS09510 or HMPREF9583_RS01530

8. Ferrochelatase, Cytosol
   Fe2+ + Protoporphyrin → 2 H+ + Protoheme  (cytosol)
   Genes: HMPREF9583_RS09525

9. Heme O synthase, EC 2.5.1.-
   Farnesyl diphosphate + H2O + Protoheme → Heme O + Diphosphate  (cytosol)
   Genes: HMPREF9583_RS00790

10. uroporphyrinogen decarboxylase (uroporphyrinogen I), EC 4.1.1.37
   UroporphyrinogenI + 4 H+ → 4 CO2 + Coproporphyrinogen I  (cytosol)
   Genes: HMPREF9583_RS09515

Genes: HMPREF9583_RS04445, HMPREF9583_RS09525, HMPREF9583_RS09490, HMPREF9583_RS00790, HMPREF9583_RS09505, HMPREF9583_RS09495, HMPREF9583_RS09510, HMPREF9583_RS01530, HMPREF9583_RS09500, HMPREF9583_RS09580, HMPREF9583_RS09515

Subsystem: Heme synthesis